A KEGG organism pathway
Organism: Pimelobacter simplex (Prokaryotes > Bacteria > Actinomycetota > Pimelobacter) (part 2 of 7)
Projected from a reference pathway through KEGG orthologs, so not all of it need apply to this organism.

Reaction sequence 10
Step 1: L-Glutamyl-tRNA(Glu) <=> (S)-4-Amino-5-oxopentanoate. L-Glutamyl-tRNA(Glu) + NADPH + H+ <=> (S)-4-Amino-5-oxopentanoate + tRNA(Glu) + NADP+ (R04109, EC 1.2.1.70). Catalysed by glutamyl-tRNA reductase: KR76_03660.
Step 2: (S)-4-Amino-5-oxopentanoate <=> 5-Aminolevulinate. 5-Aminolevulinate <=> (S)-4-Amino-5-oxopentanoate (R02272, EC 5.4.3.8). Catalysed by glutamate-1-semialdehyde 2,1-aminomutase: KR76_00730, KR76_03695.
Step 3: 5-Aminolevulinate <=> Porphobilinogen. 2 5-Aminolevulinate <=> Porphobilinogen + 2 H2O (R00036, EC 4.2.1.24). Catalysed by porphobilinogen synthase: KR76_03685.
Step 4: Porphobilinogen <=> Hydroxymethylbilane. 4 Porphobilinogen + H2O <=> Hydroxymethylbilane + 4 Ammonia (R00084, EC 2.5.1.61). Catalysed by hydroxymethylbilane synthase: KR76_03665.
Step 5: Hydroxymethylbilane <=> Uroporphyrinogen III. Hydroxymethylbilane <=> Uroporphyrinogen III + H2O (R03165, EC 4.2.1.75). Catalysed by uroporphyrinogen-III synthase: KR76_01530; uroporphyrinogen III methyltransferase / synthase: KR76_03670.
Step 6: Uroporphyrinogen III <=> Coproporphyrinogen III. Uroporphyrinogen III <=> Coproporphyrinogen III + 4 CO2 (R03197, EC 4.1.1.37). Catalysed by uroporphyrinogen decarboxylase: KR76_21760.
Step 7: Coproporphyrinogen III <=> Coproporphyrin III. Coproporphyrinogen III + 3 Oxygen <=> Coproporphyrin III + 3 Hydrogen peroxide (R04178, EC 1.3.3.15). Catalysed by protoporphyrinogen/coproporphyrinogen III oxidase: KR76_21700.
Step 8: Coproporphyrin III <=> Fe-coproporphyrin III. Fe-coproporphyrin III + 2 H+ <=> Coproporphyrin III + Fe2+ (R11329, EC 4.99.1.9). Catalysed by protoporphyrin/coproporphyrin ferrochelatase: KR76_11860.
Step 9: Fe-coproporphyrin III <=> Heme. Fe-coproporphyrin III + 2 Hydrogen peroxide <=> Heme + 2 CO2 + 4 H2O (R11522, EC 1.3.98.5). Catalysed by hydrogen peroxide-dependent heme synthase: KR76_21680.

Reaction sequence 11
Step 1: ADP <=> dADP. dADP + Thioredoxin disulfide + H2O <=> Thioredoxin + ADP (R02017, EC 1.17.4.1). Catalysed by ribonucleoside-diphosphate reductase alpha chain: KR76_05790, KR76_27270; ribonucleoside-diphosphate reductase beta chain: KR76_27265.
Step 2: dADP <=> dATP. ATP + dADP <=> ADP + dATP (R01137, EC 2.7.4.6). Catalysed by nucleoside-diphosphate kinase: KR76_19555.
Step 3: New starting compound: GDP <=> dGDP. dGDP + Thioredoxin disulfide + H2O <=> GDP + Thioredoxin (R02019, EC 1.17.4.1). Catalysed by ribonucleoside-diphosphate reductase alpha chain: KR76_05790, KR76_27270; ribonucleoside-diphosphate reductase beta chain: KR76_27265.
Step 4: dGDP <=> dGTP. ATP + dGDP <=> ADP + dGTP (R01857, EC 2.7.4.6). Catalysed by nucleoside-diphosphate kinase: KR76_19555.
Step 5: New starting compound: CDP <=> dCDP. dCDP + Thioredoxin disulfide + H2O <=> Thioredoxin + CDP (R02024, EC 1.17.4.1). Catalysed by ribonucleoside-diphosphate reductase alpha chain: KR76_05790, KR76_27270; ribonucleoside-diphosphate reductase beta chain: KR76_27265.
Step 6: dCDP <=> dCTP. ATP + dCDP <=> ADP + dCTP (R02326, EC 2.7.4.6). Catalysed by nucleoside-diphosphate kinase: KR76_19555.
Step 7: New starting compound: UDP <=> dUDP. dUDP + Thioredoxin disulfide + H2O <=> Thioredoxin + UDP (R02018, EC 1.17.4.1). Catalysed by ribonucleoside-diphosphate reductase alpha chain: KR76_05790, KR76_27270; ribonucleoside-diphosphate reductase beta chain: KR76_27265.
Step 8: dUDP <=> dUTP. ATP + dUDP <=> ADP + dUTP (R02331, EC 2.7.4.6). Catalysed by nucleoside-diphosphate kinase: KR76_19555.

Reaction sequence 12 (genes listed for only part of it)
Step 1: Oxaloacetate <=> Phosphoenolpyruvate. GTP + Oxaloacetate <=> GDP + Phosphoenolpyruvate + CO2 (R00431, EC 4.1.1.32). Catalysed by phosphoenolpyruvate carboxykinase (GTP): KR76_24975. Alternatively: ITP + Oxaloacetate <=> IDP + Phosphoenolpyruvate + CO2 (R00726, EC 4.1.1.32). Catalysed by phosphoenolpyruvate carboxykinase (GTP): KR76_24975.
Step 2: Phosphoenolpyruvate <=> 2-Phospho-D-glycerate. Reaction R00658 (KR76_08885), as in step 9 of reaction sequence 9.
Step 3: 2-Phospho-D-glycerate <=> 3-Phospho-D-glycerate. Reaction R01518 (KR76_22040), as in step 8 of reaction sequence 9.
Step 4: 3-Phospho-D-glycerate <=> 3-Phospho-D-glyceroyl phosphate. Reaction R01512 (KR76_14065), as in step 7 of reaction sequence 9.
Step 5: 3-Phospho-D-glyceroyl phosphate <=> D-Glyceraldehyde 3-phosphate. Reaction R01061 or R01063. No gene is listed for this step.
Step 6: D-Glyceraldehyde 3-phosphate <=> Glycerone phosphate. Reaction R01015 (KR76_14060), as in step 5 of reaction sequence 9.
Step 7: Glycerone phosphate + D-Glyceraldehyde 3-phosphate <=> D-Fructose 1,6-bisphosphate. Reaction R01068 (KR76_23625), as in step 4 of reaction sequence 9.
Step 8: D-Fructose 1,6-bisphosphate <=> D-Fructose 6-phosphate. D-Fructose 1,6-bisphosphate + H2O <=> D-Fructose 6-phosphate + Orthophosphate (R00762, EC 3.1.3.11). Catalysed by fructose-1,6-bisphosphatase II: KR76_06440.

Reaction sequence 13
Step 1: L-Glutamyl-tRNA(Glu) <=> (S)-4-Amino-5-oxopentanoate. Reaction R04109 (KR76_03660), as in step 1 of reaction sequence 10.
Step 2: (S)-4-Amino-5-oxopentanoate <=> 5-Aminolevulinate. Reaction R02272 (KR76_00730, KR76_03695), as in step 2 of reaction sequence 10.
Step 3: 5-Aminolevulinate <=> Porphobilinogen. Reaction R00036 (KR76_03685), as in step 3 of reaction sequence 10.
Step 4: Porphobilinogen <=> Hydroxymethylbilane. Reaction R00084 (KR76_03665), as in step 4 of reaction sequence 10.
Step 5: Hydroxymethylbilane <=> Uroporphyrinogen III. Reaction R03165 (KR76_01530, KR76_03670), as in step 5 of reaction sequence 10.
Step 6: Uroporphyrinogen III <=> Precorrin 2. 2 S-Adenosyl-L-methionine + Uroporphyrinogen III <=> 2 S-Adenosyl-L-homocysteine + Precorrin 2 (R03194, EC 2.1.1.107). Catalysed by uroporphyrin-III C-methyltransferase / precorrin-2 dehydrogenase / sirohydrochlorin ferrochelatase: KR76_12990; uroporphyrinogen III methyltransferase / synthase: KR76_03670.
Step 7: Precorrin 2 <=> Sirohydrochlorin. Precorrin 2 + NAD+ <=> Sirohydrochlorin + NADH + H+ (R03947, EC 1.3.1.76). Catalysed by uroporphyrin-III C-methyltransferase / precorrin-2 dehydrogenase / sirohydrochlorin ferrochelatase: KR76_12990.
Step 8: Sirohydrochlorin <=> Siroheme. Siroheme + 2 H+ <=> Fe2+ + Sirohydrochlorin (R02864, EC 4.99.1.4). Catalysed by uroporphyrin-III C-methyltransferase / precorrin-2 dehydrogenase / sirohydrochlorin ferrochelatase: KR76_12990.

Reaction sequence 14
Step 1: D-Fructose 6-phosphate <=> D-Glucosamine 6-phosphate. L-Glutamine + D-Fructose 6-phosphate <=> L-Glutamate + D-Glucosamine 6-phosphate (R00768, EC 2.6.1.16). Catalysed by glutamine---fructose-6-phosphate transaminase (isomerizing): KR76_06635, KR76_26360.
Step 2: D-Glucosamine 6-phosphate <=> alpha-D-Glucosamine 1-phosphate. alpha-D-Glucosamine 1-phosphate <=> D-Glucosamine 6-phosphate (R02060, EC 5.4.2.10). Catalysed by phosphoglucosamine mutase: KR76_06600.
Step 3: alpha-D-Glucosamine 1-phosphate <=> N-Acetyl-alpha-D-glucosamine 1-phosphate. Acetyl-CoA + alpha-D-Glucosamine 1-phosphate <=> CoA + N-Acetyl-alpha-D-glucosamine 1-phosphate (R05332, EC 2.3.1.157). Catalysed by bifunctional UDP-N-acetylglucosamine pyrophosphorylase / glucosamine-1-phosphate N-acetyltransferase: KR76_21875.
Step 4: N-Acetyl-alpha-D-glucosamine 1-phosphate <=> UDP-N-acetyl-alpha-D-glucosamine. UTP + N-Acetyl-alpha-D-glucosamine 1-phosphate <=> Diphosphate + UDP-N-acetyl-alpha-D-glucosamine (R00416, EC 2.7.7.23). Catalysed by bifunctional UDP-N-acetylglucosamine pyrophosphorylase / glucosamine-1-phosphate N-acetyltransferase: KR76_21875.
Step 5: UDP-N-acetyl-alpha-D-glucosamine <=> UDP-N-acetyl-3-(1-carboxyvinyl)-D-glucosamine. Phosphoenolpyruvate + UDP-N-acetyl-alpha-D-glucosamine <=> UDP-N-acetyl-3-(1-carboxyvinyl)-D-glucosamine + Orthophosphate (R00660, EC 2.5.1.7). Catalysed by UDP-N-acetylglucosamine 1-carboxyvinyltransferase: KR76_13505.
Step 6: UDP-N-acetyl-3-(1-carboxyvinyl)-D-glucosamine <=> UDP-N-acetylmuramate. UDP-N-acetylmuramate + NAD+ <=> UDP-N-acetyl-3-(1-carboxyvinyl)-D-glucosamine + NADH + H+ (R03191, EC 1.3.1.98). Catalysed by UDP-N-acetylmuramate dehydrogenase: KR76_04445. Alternatively: UDP-N-acetylmuramate + NADP+ <=> UDP-N-acetyl-3-(1-carboxyvinyl)-D-glucosamine + NADPH + H+ (R03192, EC 1.3.1.98). Catalysed by UDP-N-acetylmuramate dehydrogenase: KR76_04445.

Reaction sequence 15
Step 1: L-Glutamate <=> N-Acetyl-L-glutamate. Acetyl-CoA + L-Glutamate <=> CoA + N-Acetyl-L-glutamate (R00259, EC 2.3.1.1). Catalysed by glutamate N-acetyltransferase / amino-acid N-acetyltransferase: KR76_12485; N-acetylglutamate synthase: KR76_08985.
Step 2: N-Acetyl-L-glutamate <=> N-Acetyl-L-glutamate 5-phosphate. ATP + N-Acetyl-L-glutamate <=> ADP + N-Acetyl-L-glutamate 5-phosphate (R02649, EC 2.7.2.8). Catalysed by acetylglutamate kinase: KR76_12490.
Step 3: N-Acetyl-L-glutamate 5-phosphate <=> N-Acetyl-L-glutamate 5-semialdehyde. N-Acetyl-L-glutamate 5-semialdehyde + Orthophosphate + NADP+ <=> N-Acetyl-L-glutamate 5-phosphate + NADPH + H+ (R03443, EC 1.2.1.38). Catalysed by N-acetyl-gamma-glutamyl-phosphate reductase: KR76_12475.
Step 4: N-Acetyl-L-glutamate 5-semialdehyde <=> N-Acetylornithine. N-Acetylornithine + 2-Oxoglutarate <=> N-Acetyl-L-glutamate 5-semialdehyde + L-Glutamate (R02283, EC 2.6.1.11). Catalysed by acetylornithine/N-succinyldiaminopimelate aminotransferase: KR76_12495.
Step 5: N-Acetylornithine <=> L-Ornithine. N-Acetylornithine + H2O <=> Acetate + L-Ornithine (R00669, EC 3.5.1.16). Catalysed by acetylornithine deacetylase: KR76_14015, KR76_22665. Alternatively: N-Acetylornithine + L-Glutamate <=> L-Ornithine + N-Acetyl-L-glutamate (R02282, EC 2.3.1.35). Catalysed by glutamate N-acetyltransferase / amino-acid N-acetyltransferase: KR76_12485.

Reaction sequence 16
Step 1: L-Aspartate <=> 4-Phospho-L-aspartate. Reaction R00480 (KR76_02775), as in step 1 of reaction sequence 5.
Step 2: 4-Phospho-L-aspartate <=> L-Aspartate 4-semialdehyde. Reaction R02291 (KR76_02780), as in step 2 of reaction sequence 5.
Step 3: L-Aspartate 4-semialdehyde <=> L-Homoserine. L-Homoserine + NAD+ <=> L-Aspartate 4-semialdehyde + NADH + H+ (R01773, EC 1.1.1.3). Catalysed by homoserine dehydrogenase: KR76_10405. Alternatively: L-Homoserine + NADP+ <=> L-Aspartate 4-semialdehyde + NADPH + H+ (R01775, EC 1.1.1.3). Catalysed by homoserine dehydrogenase: KR76_10405.
Step 4: L-Homoserine <=> O-Phospho-L-homoserine. ATP + L-Homoserine <=> ADP + O-Phospho-L-homoserine (R01771, EC 2.7.1.39). Catalysed by homoserine kinase: KR76_10415.
Step 5: O-Phospho-L-homoserine <=> L-Threonine. O-Phospho-L-homoserine + H2O <=> L-Threonine + Orthophosphate (R01466, EC 4.2.3.1). Catalysed by threonine synthase: KR76_10410.

Reaction sequence 17
Step 1: UDP <=> dUDP. Reaction R02018 (KR76_05790, KR76_27270, KR76_27265), as in step 7 of reaction sequence 11.
Step 2: dUDP <=> dUTP. Reaction R02331 (KR76_19555), as in step 8 of reaction sequence 11.
Step 3: dUTP <=> dUMP. dUTP + H2O <=> dUMP + Diphosphate (R02100, EC 3.6.1.23). Catalysed by dUTP diphosphatase: KR76_11885.
Step 4: dUMP <=> dTMP. dUMP + 5,10-Methylenetetrahydrofolate <=> Dihydrofolate + dTMP (R02101, EC 2.1.1.45). Catalysed by thymidylate synthase: KR76_15655.
Step 5: dTMP <=> dTDP. ATP + dTMP <=> ADP + dTDP (R02094, EC 2.7.4.9). Catalysed by dTMP kinase: KR76_01685.
Step 6: dTDP <=> dTTP. ATP + dTDP <=> ADP + dTTP (R02093, EC 2.7.4.6). Catalysed by nucleoside-diphosphate kinase: KR76_19555.

Reaction sequence 18 (genes listed for only part of it)
Step 1: AMP <=> IMP. Reaction R00181. No gene is listed for this step.
Step 2: IMP <=> Inosine. IMP + H2O <=> Inosine + Orthophosphate (R01126, EC 3.1.3.5). Catalysed by 5'/3'-nucleotidase: KR76_19210.
Step 3: From the substrate of step 1: AMP <=> Adenosine. AMP + H2O <=> Adenosine + Orthophosphate (R00183, EC 3.1.3.5). Catalysed by 5'/3'-nucleotidase: KR76_19210.
Step 4: Adenosine <=> Inosine. Adenosine + H2O <=> Inosine + Ammonia (R01560, EC 3.5.4.4). Catalysed by adenosine deaminase: KR76_04460, KR76_20555; purine-nucleoside/S-methyl-5'-thioadenosine phosphorylase / adenosine deaminase: KR76_11375.
Step 5: Inosine <=> Hypoxanthine. Inosine + Orthophosphate <=> Hypoxanthine + alpha-D-Ribose 1-phosphate (R01863, EC 2.4.2.1). Catalysed by purine-nucleoside phosphorylase: KR76_20360; purine-nucleoside/S-methyl-5'-thioadenosine phosphorylase / adenosine deaminase: KR76_11375; purine/pyrimidine-nucleoside phosphorylase: KR76_05820.
Step 6: Hypoxanthine <=> Xanthine. Hypoxanthine + NAD+ + H2O <=> Xanthine + NADH + H+ (R01768, EC 1.17.1.4). Catalysed by xanthine dehydrogenase small subunit: KR76_20860; xanthine dehydrogenase large subunit: KR76_20855; xanthine dehydrogenase YagT iron-sulfur-binding subunit: KR76_02275.
Step 7: Xanthine <=> Urate. Xanthine + NAD+ + H2O <=> Urate + NADH + H+ (R02103, EC 1.17.1.4). Catalysed by xanthine dehydrogenase small subunit: KR76_20860; xanthine dehydrogenase large subunit: KR76_20855; xanthine dehydrogenase YagT iron-sulfur-binding subunit: KR76_02275.

Reaction sequence 19
Step 1: UMP <=> UDP. ATP + UMP <=> ADP + UDP (R00158, EC 2.7.4.22). Catalysed by uridylate kinase: KR76_18155.
Step 2: UDP <=> UTP. ATP + UDP <=> ADP + UTP (R00156, EC 2.7.4.6). Catalysed by nucleoside-diphosphate kinase: KR76_19555.
Step 3: UTP <=> CTP. ATP + UTP + Ammonia <=> ADP + Orthophosphate + CTP (R00571, EC 6.3.4.2). Catalysed by CTP synthase: KR76_12580. Alternatively: ATP + UTP + L-Glutamine + H2O <=> ADP + Orthophosphate + CTP + L-Glutamate (R00573, EC 6.3.4.2). Catalysed by CTP synthase: KR76_12580.
Step 4: CTP <=> CDP. ATP + CDP <=> ADP + CTP (R00570, EC 2.7.4.6). Catalysed by nucleoside-diphosphate kinase: KR76_19555.

Reaction sequence 20
Step 1: L-Aspartate <=> Iminoaspartate. L-Aspartate + Oxygen <=> Iminoaspartate + Hydrogen peroxide (R00481, EC 1.4.3.16). Catalysed by L-aspartate oxidase: KR76_03475.
Step 2: Iminoaspartate <=> Quinolinate. Quinolinate + 2 H2O + Orthophosphate <=> Iminoaspartate + Glycerone phosphate (R04292, EC 2.5.1.72). Catalysed by quinolinate synthase: KR76_10865.
Step 3: Quinolinate <=> Nicotinate D-ribonucleotide. Nicotinate D-ribonucleotide + Diphosphate + CO2 <=> Quinolinate + 5-Phospho-alpha-D-ribose 1-diphosphate (R03348, EC 2.4.2.19). Catalysed by nicotinate-nucleotide pyrophosphorylase (carboxylating): KR76_03480.
Step 4: Nicotinate D-ribonucleotide <=> Deamino-NAD+. ATP + Nicotinate D-ribonucleotide <=> Diphosphate + Deamino-NAD+ (R03005, EC 2.7.7.18). Catalysed by nicotinate-nucleotide adenylyltransferase: KR76_17815.
Step 5: Deamino-NAD+ <=> NAD+. ATP + Deamino-NAD+ + L-Glutamine + H2O <=> AMP + Diphosphate + NAD+ + L-Glutamate (R00257, EC 6.3.5.1). Catalysed by NAD+ synthase (glutamine-hydrolysing): KR76_16460.

Reaction sequence 21
Step 1: D-Fructose 6-phosphate + D-Glyceraldehyde 3-phosphate <=> D-Erythrose 4-phosphate + D-Xylulose 5-phosphate (R01067, EC 2.2.1.1). Catalysed by transketolase: KR76_14025.
Step 2: D-Erythrose 4-phosphate + D-Fructose 6-phosphate <=> Sedoheptulose 7-phosphate + D-Glyceraldehyde 3-phosphate. Sedoheptulose 7-phosphate + D-Glyceraldehyde 3-phosphate <=> D-Erythrose 4-phosphate + D-Fructose 6-phosphate (R08575, EC 2.2.1.2). Catalysed by transaldolase: KR76_14030.
Step 3: Sedoheptulose 7-phosphate + D-Glyceraldehyde 3-phosphate <=> D-Ribose 5-phosphate + D-Xylulose 5-phosphate (R01641, EC 2.2.1.1). Catalysed by transketolase: KR76_14025.
Step 4: D-Xylulose 5-phosphate <=> D-Ribulose 5-phosphate. D-Ribulose 5-phosphate <=> D-Xylulose 5-phosphate (R01529, EC 5.1.3.1). Catalysed by ribulose-phosphate 3-epimerase: KR76_14525.
Step 5: D-Ribulose 5-phosphate <=> D-Ribose 5-phosphate. D-Ribose 5-phosphate <=> D-Ribulose 5-phosphate (R01056, EC 5.3.1.6). Catalysed by ribose 5-phosphate isomerase B: KR76_20280.

Reaction sequence 22
Step 1: Pantothenate <=> D-4'-Phosphopantothenate. ATP + Pantothenate <=> ADP + D-4'-Phosphopantothenate (R03018, EC 2.7.1.33). Catalysed by type I pantothenate kinase: KR76_06630; type III pantothenate kinase: KR76_03485.
Step 2: D-4'-Phosphopantothenate <=> (R)-4'-Phosphopantothenoyl-L-cysteine. CTP + D-4'-Phosphopantothenate + L-Cysteine <=> CMP + Diphosphate + (R)-4'-Phosphopantothenoyl-L-cysteine (R04231, EC 6.3.2.5). Catalysed by phosphopantothenoylcysteine decarboxylase / phosphopantothenate---cysteine ligase: KR76_14620.
Step 3: (R)-4'-Phosphopantothenoyl-L-cysteine <=> Pantetheine 4'-phosphate. (R)-4'-Phosphopantothenoyl-L-cysteine <=> Pantetheine 4'-phosphate + CO2 (R03269, EC 4.1.1.36). Catalysed by phosphopantothenoylcysteine decarboxylase / phosphopantothenate---cysteine ligase: KR76_14620.
Step 4: Pantetheine 4'-phosphate <=> Dephospho-CoA. ATP + Pantetheine 4'-phosphate <=> Diphosphate + Dephospho-CoA (R03035, EC 2.7.7.3). Catalysed by pantetheine-phosphate adenylyltransferase: KR76_18375.
Step 5: Dephospho-CoA <=> CoA. ATP + Dephospho-CoA <=> ADP + CoA (R00130, EC 2.7.1.24). Catalysed by dephospho-CoA kinase: KR76_11790.

Reaction sequence 23
Step 1: Pimeloyl-[acyl-carrier protein] <=> 8-Amino-7-oxononanoate. Pimeloyl-[acyl-carrier protein] + L-Alanine <=> 8-Amino-7-oxononanoate + Acyl-carrier protein + CO2 (R10124, EC 2.3.1.47). Catalysed by 8-amino-7-oxononanoate synthase: KR76_18695.
Step 2: New starting compound: Pimeloyl-CoA <=> 8-Amino-7-oxononanoate. Pimeloyl-CoA + L-Alanine <=> 8-Amino-7-oxononanoate + CoA + CO2 (R03210, EC 2.3.1.47). Catalysed by 8-amino-7-oxononanoate synthase: KR76_18695.
Step 3: 8-Amino-7-oxononanoate <=> 7,8-Diaminononanoate. S-Adenosyl-L-methionine + 8-Amino-7-oxononanoate <=> S-Adenosyl-4-methylthio-2-oxobutanoate + 7,8-Diaminononanoate (R03231, EC 2.6.1.62). Catalysed by adenosylmethionine---8-amino-7-oxononanoate aminotransferase: KR76_18690.
Step 4: 7,8-Diaminononanoate <=> Dethiobiotin. ATP + 7,8-Diaminononanoate + CO2 <=> ADP + Orthophosphate + Dethiobiotin (R03182, EC 6.3.3.3). Catalysed by dethiobiotin synthetase: KR76_18700.
Step 5: Dethiobiotin <=> Biotin. Dethiobiotin + Sulfur donor + 2 S-Adenosyl-L-methionine + 2 e- + 2 H+ <=> Biotin + 2 L-Methionine + 2 5'-Deoxyadenosine (R01078, EC 2.8.1.6). Catalysed by biotin synthase: KR76_18685.

Reaction sequence 24
Step 1: IMP <=> N6-(1,2-Dicarboxyethyl)-AMP. GTP + IMP + L-Aspartate <=> GDP + Orthophosphate + N6-(1,2-Dicarboxyethyl)-AMP (R01135, EC 6.3.4.4). Catalysed by adenylosuccinate synthase: KR76_23525.
Step 2: N6-(1,2-Dicarboxyethyl)-AMP <=> AMP. N6-(1,2-Dicarboxyethyl)-AMP <=> Fumarate + AMP (R01083, EC 4.3.2.2). Catalysed by adenylosuccinate lyase: KR76_23490.
Step 3: AMP <=> ADP. ATP + AMP <=> 2 ADP (R00127, EC 2.7.4.3). Catalysed by adenylate kinase: KR76_21180.
Step 4: ADP <=> ATP. ATP + NDP <=> ADP + Nucleoside triphosphate (R00331, EC 2.7.4.6). Catalysed by nucleoside-diphosphate kinase: KR76_19555.

Reaction sequence 25
Step 1: Glycine + Lipoylprotein <=> [Protein]-S8-aminomethyldihydrolipoyllysine + CO2 (R03425, EC 1.4.4.2). Catalysed by glycine cleavage system P protein (glycine dehydrogenase): KR76_12865.
Step 2: [Protein]-S8-aminomethyldihydrolipoyllysine + Tetrahydrofolate <=> Dihydrolipoylprotein + 5,10-Methylenetetrahydrofolate + Ammonia (R04125, EC 2.1.2.10). Catalysed by glycine cleavage system T protein (aminomethyltransferase): KR76_16295.
Step 3: Dihydrolipoylprotein <=> Lipoylprotein. Dihydrolipoylprotein + NAD+ <=> Lipoylprotein + NADH + H+ (R03815, EC 1.8.1.4). Catalysed by dihydrolipoyl dehydrogenase: KR76_20325.
Step 4: From the substrate of step 2: Glycine + Tetrahydrofolate <=> Ammonia + 5,10-Methylenetetrahydrofolate. Glycine + Tetrahydrofolate + NAD+ <=> 5,10-Methylenetetrahydrofolate + Ammonia + CO2 + NADH + H+ (R01221, EC 1.4.1.27). Catalysed by glycine cleavage system P protein (glycine dehydrogenase): KR76_12865; dihydrolipoyl dehydrogenase: KR76_20325; glycine cleavage system T protein (aminomethyltransferase): KR76_16295.

Reaction sequence 26
Step 1: 3-Methyl-2-oxobutanoic acid + Acetyl-CoA <=> alpha-Isopropylmalate. alpha-Isopropylmalate + CoA <=> Acetyl-CoA + 3-Methyl-2-oxobutanoic acid + H2O (R01213, EC 2.3.3.13). Catalysed by 2-isopropylmalate synthase: KR76_19010.
Step 2: alpha-Isopropylmalate => (2R,3S)-3-Isopropylmalate. alpha-Isopropylmalate <=> 2-Isopropylmaleate + H2O (R03968, EC 4.2.1.33). Catalysed by 3-isopropylmalate/(R)-2-methylmalate dehydratase small subunit: KR76_18450. Then: (2R,3S)-3-Isopropylmalate <=> 2-Isopropylmaleate + H2O (R04001, EC 4.2.1.33). Catalysed by 3-isopropylmalate/(R)-2-methylmalate dehydratase small subunit: KR76_18450.
Step 3: (2R,3S)-3-Isopropylmalate <=> 4-Methyl-2-oxopentanoate. (2R,3S)-3-Isopropylmalate + NAD+ <=> (2S)-2-Isopropyl-3-oxosuccinate + NADH + H+ (R04426, EC 1.1.1.85). Catalysed by 3-isopropylmalate dehydrogenase: KR76_19035. Then: 4-Methyl-2-oxopentanoate + CO2 <=> (2S)-2-Isopropyl-3-oxosuccinate (R01652). Non-enzymatic.

Reaction sequence 27
Step 1: D-Glucose 1-phosphate <=> dTDP-glucose. dTTP + D-Glucose 1-phosphate <=> Diphosphate + dTDP-glucose (R02328, EC 2.7.7.24). Catalysed by glucose-1-phosphate thymidylyltransferase: KR76_03305.
Step 2: dTDP-glucose <=> dTDP-4-oxo-6-deoxy-D-glucose. dTDP-glucose <=> dTDP-4-oxo-6-deoxy-D-glucose + H2O (R06513, EC 4.2.1.46). Catalysed by dTDP-glucose 4,6-dehydratase: KR76_03300.
Step 3: dTDP-4-oxo-6-deoxy-D-glucose <=> dTDP-4-dehydro-beta-L-rhamnose (R06514, EC 5.1.3.13). Catalysed by dTDP-4-dehydrorhamnose 3,5-epimerase/reductase: KR76_03295.
Step 4: dTDP-4-dehydro-beta-L-rhamnose <=> dTDP-L-rhamnose. dTDP-L-rhamnose + NADP+ <=> dTDP-4-dehydro-beta-L-rhamnose + NADPH + H+ (R02777, EC 1.1.1.133). Catalysed by dTDP-4-dehydrorhamnose 3,5-epimerase/reductase: KR76_03295.

Reaction sequence 28
Step 1: Octanoyl-[acp] <=> [Lipoyl-carrier protein E2]-N6-octanoyl-L-lysine. Octanoyl-[acp] + Lipoyl-carrier protein E2 <=> [Lipoyl-carrier protein E2]-N6-octanoyl-L-lysine + Acyl-carrier protein (R12427, EC 2.3.1.181). Catalysed by lipoyl(octanoyl) transferase: KR76_15705.
Step 2: [Lipoyl-carrier protein E2]-N6-octanoyl-L-lysine <=> Enzyme N6-(dihydrolipoyl)lysine. [Lipoyl-carrier protein E2]-N6-octanoyl-L-lysine + [Fe-S] cluster scaffold protein carrying a [4Fe-4S]2+ cluster + 2 S-Adenosyl-L-methionine + 2 Reduced [2Fe-2S] ferredoxin + 8 H+ <=> Enzyme N6-(dihydrolipoyl)lysine + [Fe-S] cluster scaffold protein + 2 Hydrogen sulfide + 4 Fe2+ + 2 L-Methionine + 2 5'-Deoxyadenosine + 2 Oxidized [2Fe-2S] ferredoxin (R12423, EC 2.8.1.8). Catalysed by lipoyl synthase: KR76_15720.
Step 3: From the substrate of step 1: Octanoyl-[acp] <=> [Glycine cleavage system H]-N6-octanoyl-L-lysine. Octanoyl-[acp] + Glycine cleavage system H <=> [Glycine cleavage system H]-N6-octanoyl-L-lysine + Acyl-carrier protein (R12428, EC 2.3.1.181). Catalysed by lipoyl(octanoyl) transferase: KR76_15705.
Step 4: [Glycine cleavage system H]-N6-octanoyl-L-lysine <=> Dihydrolipoylprotein. [Glycine cleavage system H]-N6-octanoyl-L-lysine + [Fe-S] cluster scaffold protein carrying a [4Fe-4S]2+ cluster + 2 S-Adenosyl-L-methionine + 2 Reduced [2Fe-2S] ferredoxin + 8 H+ <=> Dihydrolipoylprotein + [Fe-S] cluster scaffold protein + 2 Hydrogen sulfide + 4 Fe2+ + 2 L-Methionine + 2 5'-Deoxyadenosine + 2 Oxidized [2Fe-2S] ferredoxin (R12424, EC 2.8.1.8). Catalysed by lipoyl synthase: KR76_15720.

Reaction sequence 29
Step 1: GMP <=> Guanosine. GMP + H2O <=> Guanosine + Orthophosphate (R01227, EC 3.1.3.5). Catalysed by 5'/3'-nucleotidase: KR76_19210.
Step 2: Guanosine <=> Guanine. Guanosine + Orthophosphate <=> Guanine + alpha-D-Ribose 1-phosphate (R02147, EC 2.4.2.1). Catalysed by purine-nucleoside phosphorylase: KR76_20360; purine-nucleoside/S-methyl-5'-thioadenosine phosphorylase / adenosine deaminase: KR76_11375; purine/pyrimidine-nucleoside phosphorylase: KR76_05820.
Step 3: Guanine <=> Xanthine. Guanine + H2O <=> Xanthine + Ammonia (R01676, EC 3.5.4.3). Catalysed by guanine deaminase: KR76_20825.
Step 4: Xanthine <=> Urate. Reaction R02103 (KR76_20860, KR76_20855, KR76_02275), as in step 7 of reaction sequence 18.

Reaction sequence 30
Step 1: 3-Phospho-D-glycerate <=> 3-Phosphonooxypyruvate. 3-Phospho-D-glycerate + NAD+ <=> 3-Phosphonooxypyruvate + NADH + H+ (R01513, EC 1.1.1.95). Catalysed by D-3-phosphoglycerate dehydrogenase / 2-oxoglutarate reductase: KR76_00950, KR76_19115.
Step 2: 3-Phosphonooxypyruvate <=> O-Phospho-L-serine. O-Phospho-L-serine + 2-Oxoglutarate <=> 3-Phosphonooxypyruvate + L-Glutamate (R04173, EC 2.6.1.52). Catalysed by phosphoserine aminotransferase: KR76_04670.
Step 3: O-Phospho-L-serine <=> L-Serine. O-Phospho-L-serine + H2O <=> L-Serine + Orthophosphate (R00582, EC 3.1.3.3). Catalysed by phosphoserine phosphatase: KR76_12915.

Reaction sequence 31 (genes listed for only part of it)
Step 1: L-Valine <=> 3-Methyl-2-oxobutanoic acid. Reaction R01214. No gene is listed for this step.
Step 2: 3-Methyl-2-oxobutanoic acid <=> 2-Dehydropantoate. 5,10-Methylenetetrahydrofolate + 3-Methyl-2-oxobutanoic acid + H2O <=> Tetrahydrofolate + 2-Dehydropantoate (R01226, EC 2.1.2.11). Catalysed by 3-methyl-2-oxobutanoate hydroxymethyltransferase: KR76_16475.
Step 3: 2-Dehydropantoate <=> (R)-Pantoate. Reaction R02472. No gene is listed for this step.
Step 4: New starting compound: L-Aspartate <=> beta-Alanine. L-Aspartate <=> beta-Alanine + CO2 (R00489, EC 4.1.1.11). Catalysed by aspartate 1-decarboxylase: KR76_03470.
Step 5: (R)-Pantoate + beta-Alanine <=> Pantothenate. ATP + (R)-Pantoate + beta-Alanine <=> AMP + Diphosphate + Pantothenate (R02473, EC 6.3.2.1). Catalysed by pantoate--beta-alanine ligase: KR76_03465.

Reaction sequence 32
Step 1: L-Glutamate <=> L-Glutamyl 5-phosphate. ATP + L-Glutamate <=> ADP + L-Glutamyl 5-phosphate (R00239, EC 2.7.2.11). Catalysed by glutamate 5-kinase: KR76_19415.
Step 2: L-Glutamyl 5-phosphate <=> L-Glutamate 5-semialdehyde. L-Glutamate 5-semialdehyde + Orthophosphate + NADP+ <=> L-Glutamyl 5-phosphate + NADPH + H+ (R03313, EC 1.2.1.41). Catalysed by glutamate-5-semialdehyde dehydrogenase: KR76_17830.
Step 3: L-Glutamate 5-semialdehyde <=> (S)-1-Pyrroline-5-carboxylate. L-Glutamate 5-semialdehyde <=> (S)-1-Pyrroline-5-carboxylate + H2O (R03314). Non-enzymatic.
Step 4: (S)-1-Pyrroline-5-carboxylate <=> L-Proline. L-Proline + NADP+ <=> (S)-1-Pyrroline-5-carboxylate + NADPH + H+ (R01251, EC 1.5.1.2). Catalysed by pyrroline-5-carboxylate reductase: KR76_03565.

Reaction sequence 33
Step 1: Pyruvate + Thiamin diphosphate => 2-(alpha-Hydroxyethyl)thiamine diphosphate. Pyruvate + Thiamin diphosphate <=> 2-(alpha-Hydroxyethyl)thiamine diphosphate + CO2 (R00014, EC 1.2.4.1, 2.2.1.6). Catalysed by pyruvate dehydrogenase E1 component: KR76_02840; acetolactate synthase I/III small subunit: KR76_19190.
Step 2: 2-(alpha-Hydroxyethyl)thiamine diphosphate + Enzyme N6-(lipoyl)lysine <=> [Dihydrolipoyllysine-residue acetyltransferase] S-acetyldihydrolipoyllysine + Thiamin diphosphate (R03270, EC 1.2.4.1). Catalysed by pyruvate dehydrogenase E1 component: KR76_02840.
Step 3: [Dihydrolipoyllysine-residue acetyltransferase] S-acetyldihydrolipoyllysine => Acetyl-CoA + Enzyme N6-(dihydrolipoyl)lysine. Acetyl-CoA + Enzyme N6-(dihydrolipoyl)lysine <=> CoA + [Dihydrolipoyllysine-residue acetyltransferase] S-acetyldihydrolipoyllysine (R02569, EC 2.3.1.12). Catalysed by pyruvate dehydrogenase E2 component (dihydrolipoyllysine-residue acetyltransferase): KR76_15685.
Alternative to steps 1-3: Pyruvate <=> Acetyl-CoA. Pyruvate + CoA + NAD+ <=> Acetyl-CoA + CO2 + NADH + H+ (R00209, EC 1.2.1.104). Catalysed by pyruvate dehydrogenase E1 component: KR76_02840; dihydrolipoyl dehydrogenase: KR76_20325; pyruvate dehydrogenase E2 component (dihydrolipoyllysine-residue acetyltransferase): KR76_15685. Alternatively: 2 Reduced ferredoxin + Acetyl-CoA + CO2 + 2 H+ <=> 2 Oxidized ferredoxin + Pyruvate + CoA (R01196, EC 1.2.7.11). Catalysed by 2-oxoglutarate/2-oxoacid ferredoxin oxidoreductase subunit alpha: KR76_03900, KR76_19660, KR76_22410; 2-oxoglutarate/2-oxoacid ferredoxin oxidoreductase subunit beta: KR76_03895, KR76_19665, KR76_22415.
Step 4: Enzyme N6-(dihydrolipoyl)lysine <=> Enzyme N6-(lipoyl)lysine. Reaction R07618 (KR76_20325), as in step 6 of reaction sequence 2.

Reaction sequence 34
Step 1: Carbamoyl phosphate + L-Ornithine <=> L-Citrulline. Carbamoyl phosphate + L-Ornithine <=> Orthophosphate + L-Citrulline (R01398, EC 2.1.3.3). Catalysed by ornithine carbamoyltransferase: KR76_12500.
Step 2: L-Citrulline + L-Aspartate <=> N-(L-Arginino)succinate. ATP + L-Citrulline + L-Aspartate <=> AMP + Diphosphate + N-(L-Arginino)succinate (R01954, EC 6.3.4.5). Catalysed by argininosuccinate synthase: KR76_12510.
Step 3: N-(L-Arginino)succinate <=> L-Arginine + Fumarate. N-(L-Arginino)succinate <=> Fumarate + L-Arginine (R01086, EC 4.3.2.1). Catalysed by argininosuccinate lyase: KR76_12520.

Reaction sequence 35 (genes listed for only part of it)
Step 1: L-Ornithine <=> L-Glutamate 5-semialdehyde. L-Ornithine + 2-Oxoglutarate <=> L-Glutamate 5-semialdehyde + L-Glutamate (R00667, EC 2.6.1.13). Catalysed by ornithine--oxo-acid transaminase: KR76_00770, KR76_21800.
Step 2: L-Glutamate 5-semialdehyde <=> (S)-1-Pyrroline-5-carboxylate. L-Glutamate 5-semialdehyde <=> (S)-1-Pyrroline-5-carboxylate + H2O (R03314). Non-enzymatic.
Step 3: (S)-1-Pyrroline-5-carboxylate <=> L-Proline. L-Proline + NAD+ <=> (S)-1-Pyrroline-5-carboxylate + NADH + H+ (R01248, EC 1.5.1.2). Catalysed by pyrroline-5-carboxylate reductase: KR76_03565. Alternatively: Reaction R01251 (KR76_03565), as in step 4 of reaction sequence 32.
Step 4: L-Proline <=> (S)-1-Pyrroline-5-carboxylate. Reaction R01253. No gene is listed for this step.

Reaction sequence 36 (genes listed for only part of it)
Step 1: D-Fructose 6-phosphate <=> D-Mannose 6-phosphate. D-Mannose 6-phosphate <=> D-Fructose 6-phosphate (R00772, EC 5.3.1.8). Catalysed by mannose-6-phosphate isomerase: KR76_22510.
Step 2: D-Mannose 6-phosphate <=> D-Mannose 1-phosphate. Reaction R01818. No gene is listed for this step.
Step 3: D-Mannose 1-phosphate <=> GDP-mannose. GTP + D-Mannose 1-phosphate <=> Diphosphate + GDP-mannose (R00885, EC 2.7.7.13). Catalysed by mannose-1-phosphate guanylyltransferase: KR76_19815.

Reaction sequence 37
Step 1: Uroporphyrinogen III <=> Precorrin 2. Reaction R03194 (KR76_12990, KR76_03670), as in step 6 of reaction sequence 13.
Step 2: Precorrin 2 <=> Precorrin 3A. S-Adenosyl-L-methionine + Precorrin 2 <=> S-Adenosyl-L-homocysteine + Precorrin 3A + H+ (R03948, EC 2.1.1.130). Catalysed by precorrin-2 C20-methyltransferase / precorrin-3B C17-methyltransferase: KR76_17050.
Step 3: Precorrin 3A <=> Precorrin 3B. Precorrin 3A + Oxygen + NADH + H+ <=> Precorrin 3B + NAD+ + H2O (R05217, EC 1.14.13.83). Catalysed by precorrin-3B synthase: KR76_17040.

The pathway described above: Metabolic pathways - Pimelobacter simplex
KEGG pathway psim01100
